Redox cofactors in Arabidopsis thaliana
Subsystem of ArabidopsisCoreModel (emilpaulitz/PCM), a genome-scale metabolic model of Arabidopsis thaliana. It holds 3 reactions and 2 genes.

1. Alternative NAD(P)H-ubiquinone oxidoreductase C1 (NDC1_1_h), EC 1.6.5.9
   H+ + NADH + Plastoquinone-9 → NAD+ + Plastoquinol-9  (chloroplast)
   Genes: NDC1 [At5g08740]

2. Alternative NAD(P)H-ubiquinone oxidoreductase C1 (AOX4_h), EC 1.10.3.11
   O2 + 2 Plastoquinol-9 → 2 H2O + 2 Plastoquinone-9  (chloroplast)
   Genes: IM [At4g22260]

3. Alternative NAD(P)H-ubiquinone oxidoreductase C1 (NDC1_2_h), EC 1.6.5.9
   H+ + NADPH + Plastoquinone-9 → NADP+ + Plastoquinol-9  (chloroplast)
   Genes: NDC1 [At5g08740]